Mus musculus (SchroederLabWSU/ecMMU1868-TPS): Transport, extracellular (part 8 of 36)
Organism: Mus musculus
6163 reactions and 291 genes.

1053. Y+LAT2 Utilized transport
   L-Leucine [extracellular] + Sodium [extracellular] + 0.477838 prot_A0A1D5RMA4 [cytoplasm] + L-Tryptophan [cytoplasm] => L-Leucine [cytoplasm] + Sodium [cytoplasm] + L-Tryptophan [extracellular]
   Genes: Slc7a6

1054. Transport of 3-Hydroxy-L-Kynurenine (reversible)
   3-Hydroxy-L-Kynurenine [cytoplasm] + 29.4228 prot_Q3UG45 [cytoplasm] + L-Tryptophan [extracellular] => 3-Hydroxy-L-Kynurenine [extracellular] + L-Tryptophan [cytoplasm]
   Genes: Slc7a5

1055. Transport of 3-Hydroxy-L-Kynurenine
   3-Hydroxy-L-Kynurenine [extracellular] + 29.4228 prot_Q3UG45 [cytoplasm] + L-Tryptophan [cytoplasm] => 3-Hydroxy-L-Kynurenine [cytoplasm] + L-Tryptophan [extracellular]
   Genes: Slc7a5

1056. Transport of L-Tryptophan into the intestinal cells by ATB0 transporter
   Chloride [extracellular] + 2 Sodium [extracellular] + 6.78757 prot_Q9JMA9 [cytoplasm] + L-Tryptophan [extracellular] => Chloride [cytoplasm] + 2 Sodium [cytoplasm] + L-Tryptophan [cytoplasm]
   Genes: Slc6a14

1057. L-tryptophan transport (reversible)
   85.7585 prot_Q8CH36 [cytoplasm] + L-Tryptophan [cytoplasm] => L-Tryptophan [extracellular]
   Genes: Slc36a4

1058. Tyrptophan Transport by B0At3
   Chloride [extracellular] + Sodium [extracellular] + 0.637188 prot_O88576 [cytoplasm] + 0.230746 prot_Q9ESG4 [cytoplasm] + L-Tryptophan [extracellular] => Chloride [cytoplasm] + Sodium [cytoplasm] + L-Tryptophan [cytoplasm]
   Genes: Slc6a18 and Cltrn

1059. L-tryptophan transport (reversible)
   5.02261 prot_Q3U9N9 [cytoplasm] + L-Tryptophan [cytoplasm] => L-Tryptophan [extracellular]
   Genes: Slc16a10

1060. L-tryptophan transport in via sodium symport
   Sodium [extracellular] + 6.78757 prot_Q9JMA9 [cytoplasm] + L-Tryptophan [extracellular] => Sodium [cytoplasm] + L-Tryptophan [cytoplasm]
   Genes: Slc6a14

1061. Amino Acid-Polyamine-Organocation (APC) TCDB:2.A.3.8.1
   21.7498 prot_Q3UG45 [cytoplasm] + L-Serine [extracellular] + L-Tryptophan [cytoplasm] => L-Serine [cytoplasm] + L-Tryptophan [extracellular]
   Genes: Slc7a5

1062. L-cystine/glycine exchanger (cystine in)
   L-Cystine [extracellular] + 0.0821828 prot_F7AUJ6 [cytoplasm] + 2.19826 prot_O55093 [cytoplasm] + L-Serine [cytoplasm] => L-Cystine [cytoplasm] + L-Serine [extracellular]
   Genes: Slc3a1 and Slc7a9

1063. Transport of L-Serine into the intestinal cells by ATB0 transporter
   Chloride [extracellular] + 2 Sodium [extracellular] + 6.44298 prot_Q9JMA9 [cytoplasm] + L-Serine [extracellular] => Chloride [cytoplasm] + 2 Sodium [cytoplasm] + L-Serine [cytoplasm]
   Genes: Slc6a14

1064. Serine transport (Na, H coupled) (reversible)
   H+ [extracellular] + 2 Sodium [cytoplasm] + 16.1394 prot_Q3U1J0 [cytoplasm] + L-Serine [cytoplasm] => H+ [cytoplasm] + 2 Sodium [extracellular] + L-Serine [extracellular]
   Genes: Slc38a5

1065. Serine Transport by B0At3
   Chloride [extracellular] + Sodium [extracellular] + 1.60494 prot_O88576 [cytoplasm] + 0.581201 prot_Q9ESG4 [cytoplasm] + L-Serine [extracellular] => Chloride [cytoplasm] + Sodium [cytoplasm] + L-Serine [cytoplasm]
   Genes: Slc6a18 and Cltrn

1066. L-serine/L-threonine Na-dependent exchange (Thr-L in)
   Sodium [extracellular] + 16.0361 prot_Q3US35 [cytoplasm] + L-Serine [cytoplasm] + L-Threonine [extracellular] => Sodium [cytoplasm] + L-Serine [extracellular] + L-Threonine [cytoplasm]
   Genes: Slc1a4

1067. L-serine/L-threonine Na-dependent exchange (Ser-L in)
   Sodium [extracellular] + 16.0361 prot_Q3US35 [cytoplasm] + L-Serine [extracellular] + L-Threonine [cytoplasm] => Sodium [cytoplasm] + L-Serine [cytoplasm] + L-Threonine [extracellular]
   Genes: Slc1a4

1068. L-serine/L-threonine Na-dependent exchange (Thr-L in)
   Sodium [extracellular] + 6.78859 prot_Q3UFR4 [cytoplasm] + L-Serine [cytoplasm] + L-Threonine [extracellular] => Sodium [cytoplasm] + L-Serine [extracellular] + L-Threonine [cytoplasm]
   Genes: Slc1a5

1069. L-serine/L-threonine Na-dependent exchange (Ser-L in)
   Sodium [extracellular] + 6.78859 prot_Q3UFR4 [cytoplasm] + L-Serine [extracellular] + L-Threonine [cytoplasm] => Sodium [cytoplasm] + L-Serine [cytoplasm] + L-Threonine [extracellular]
   Genes: Slc1a5

1070. Amino Acid-Polyamine-Organocation (APC) TCDB:2.A.3.8.1 (reversible)
   L-Methionine [extracellular] + 9.14773 prot_Q3UG45 [cytoplasm] + L-Serine [cytoplasm] => L-Methionine [cytoplasm] + L-Serine [extracellular]
   Genes: Slc7a5

1071. L-methionine transport via diffusion (extracellular to cytosol) (reversible)
   L-Methionine [cytoplasm] + 6.58684 prot_Q8BSM7 [cytoplasm] => L-Methionine [extracellular]
   Genes: Slc43a1

1072. Methionine Transport by B0At3
   Chloride [extracellular] + L-Methionine [extracellular] + Sodium [extracellular] + 0.36997 prot_O88576 [cytoplasm] + 0.133978 prot_Q9ESG4 [cytoplasm] => Chloride [cytoplasm] + L-Methionine [cytoplasm] + Sodium [cytoplasm]
   Genes: Slc6a18 and Cltrn

1073. L-methionine transport via diffusion (extracellular to cytosol) (reversible)
   L-Methionine [cytoplasm] + 1039.58 prot_Q5ND23 [cytoplasm] => L-Methionine [extracellular]
   Genes: Slc43a2

1074. L-methionine transport in via sodium symport
   L-Methionine [extracellular] + Sodium [extracellular] + 13.317 prot_Q8K2P7 [cytoplasm] => L-Methionine [cytoplasm] + Sodium [cytoplasm]
   Genes: Slc38a1

1075. Amino Acid-Polyamine-Organocation (APC) TCDB:2.A.3.8.1
   L-Methionine [cytoplasm] + 9.14773 prot_Q3UG45 [cytoplasm] + L-Serine [extracellular] => L-Methionine [extracellular] + L-Serine [cytoplasm]
   Genes: Slc7a5

1076. L-methionine transport in via sodium symport
   L-Methionine [extracellular] + Sodium [extracellular] + 5.39768 prot_Q9JMA9 [cytoplasm] => L-Methionine [cytoplasm] + Sodium [cytoplasm]
   Genes: Slc6a14

1077. Amino Acid-Polyamine-Organocation (APC) TCDB:2.A.3.8.1 (reversible)
   L-Methionine [cytoplasm] + 9.14773 prot_Q3UG45 [cytoplasm] + L-Tryptophan [extracellular] => L-Methionine [extracellular] + L-Tryptophan [cytoplasm]
   Genes: Slc7a5

1078. L-methionine transport in via sodium symport
   L-Methionine [extracellular] + Sodium [extracellular] + 6.96396 prot_Q8CFE6 [cytoplasm] => L-Methionine [cytoplasm] + Sodium [cytoplasm]
   Genes: Slc38a2

1079. Amino Acid-Polyamine-Organocation (APC) TCDB:2.A.3.8.1 (reversible)
   L-Methionine [cytoplasm] + L-Phenylalanine [extracellular] + 3.7228 prot_Q3UG45 [cytoplasm] => L-Methionine [extracellular] + L-Phenylalanine [cytoplasm]
   Genes: Slc7a5

1080. L-methionine transport in via sodium symport
   L-Methionine [extracellular] + Sodium [extracellular] + 2.75813 prot_Q3USA0 [cytoplasm] => L-Methionine [cytoplasm] + Sodium [cytoplasm]
   Genes: Slc22a5

1081. Amino Acid-Polyamine-Organocation (APC) TCDB:2.A.3.8.1 (reversible)
   L-Methionine [cytoplasm] + 9.14773 prot_Q3UG45 [cytoplasm] + L-Tyrosine [extracellular] => L-Methionine [extracellular] + L-Tyrosine [cytoplasm]
   Genes: Slc7a5

1082. L-methionine transport in via sodium symport
   L-Methionine [extracellular] + Sodium [extracellular] + 0.817575 prot_Q3TRY2 [cytoplasm] + 0.337843 prot_Q9ESG4 [cytoplasm] => L-Methionine [cytoplasm] + Sodium [cytoplasm]
   Genes: Slc6a19 and Cltrn

1083. Amino Acid-Polyamine-Organocation (APC) TCDB:2.A.3.8.1 (reversible)
   L-Methionine [cytoplasm] + L-Proline [extracellular] + 1.22443 prot_Q3UG45 [cytoplasm] => L-Methionine [extracellular] + L-Proline [cytoplasm]
   Genes: Slc7a5

1084. L-methionine transport in via sodium symport
   L-Methionine [extracellular] + Sodium [extracellular] + 1.21761 prot_C7ECU2 [cytoplasm] + 0.817575 prot_Q3TRY2 [cytoplasm] => L-Methionine [cytoplasm] + Sodium [cytoplasm]
   Genes: Slc6a19 and Ace2

1085. Amino Acid-Polyamine-Organocation (APC) TCDB:2.A.3.8.1 (reversible)
   L-Methionine [cytoplasm] + 9.14773 prot_Q3UG45 [cytoplasm] + L-Valine [extracellular] => L-Methionine [extracellular] + L-Valine [cytoplasm]
   Genes: Slc7a5

1086. L-methionine transport via diffusion (extracellular to cytosol)
   L-Methionine [extracellular] + 6.58684 prot_Q8BSM7 [cytoplasm] => L-Methionine [cytoplasm]
   Genes: Slc43a1

1087. Amino Acid-Polyamine-Organocation (APC) TCDB:2.A.3.8.1 (reversible)
   L-Methionine [cytoplasm] + 9.14773 prot_Q3UG45 [cytoplasm] + L-Threonine [extracellular] => L-Methionine [extracellular] + L-Threonine [cytoplasm]
   Genes: Slc7a5

1088. L-methionine transport via diffusion (extracellular to cytosol)
   L-Methionine [extracellular] + 1039.58 prot_Q5ND23 [cytoplasm] => L-Methionine [cytoplasm]
   Genes: Slc43a2

1089. Y+LAT2 Utilized transport
   L-Methionine [cytoplasm] + Sodium [extracellular] + 0.390777 prot_A0A1D5RMA4 [cytoplasm] + L-Serine [extracellular] => L-Methionine [extracellular] + Sodium [cytoplasm] + L-Serine [cytoplasm]
   Genes: Slc7a6

1090. Amino Acid-Polyamine-Organocation (APC) TCDB:2.A.3.8.1
   L-Methionine [extracellular] + 9.14773 prot_Q3UG45 [cytoplasm] + L-Tryptophan [cytoplasm] => L-Methionine [cytoplasm] + L-Tryptophan [extracellular]
   Genes: Slc7a5

1091. Y+LAT2 Utilized transport
   L-Methionine [cytoplasm] + Sodium [extracellular] + 0.390777 prot_A0A1D5RMA4 [cytoplasm] + L-Tryptophan [extracellular] => L-Methionine [extracellular] + Sodium [cytoplasm] + L-Tryptophan [cytoplasm]
   Genes: Slc7a6

1092. Amino Acid-Polyamine-Organocation (APC) TCDB:2.A.3.8.1
   L-Methionine [extracellular] + L-Phenylalanine [cytoplasm] + 3.7228 prot_Q3UG45 [cytoplasm] => L-Methionine [cytoplasm] + L-Phenylalanine [extracellular]
   Genes: Slc7a5

1093. Y+LAT2 Utilized transport
   L-Methionine [cytoplasm] + Sodium [extracellular] + L-Phenylalanine [extracellular] + 0.205266 prot_A0A1D5RMA4 [cytoplasm] => L-Methionine [extracellular] + Sodium [cytoplasm] + L-Phenylalanine [cytoplasm]
   Genes: Slc7a6

1094. Amino Acid-Polyamine-Organocation (APC) TCDB:2.A.3.8.1
   L-Methionine [extracellular] + 9.14773 prot_Q3UG45 [cytoplasm] + L-Tyrosine [cytoplasm] => L-Methionine [cytoplasm] + L-Tyrosine [extracellular]
   Genes: Slc7a5

1095. Y+LAT2 Utilized transport
   L-Methionine [cytoplasm] + Sodium [extracellular] + 0.249061 prot_A0A1D5RMA4 [cytoplasm] + L-Tyrosine [extracellular] => L-Methionine [extracellular] + Sodium [cytoplasm] + L-Tyrosine [cytoplasm]
   Genes: Slc7a6

1096. Amino Acid-Polyamine-Organocation (APC) TCDB:2.A.3.8.1
   L-Methionine [extracellular] + L-Proline [cytoplasm] + 1.22443 prot_Q3UG45 [cytoplasm] => L-Methionine [cytoplasm] + L-Proline [extracellular]
   Genes: Slc7a5

1097. Y+LAT2 Utilized transport
   L-Methionine [cytoplasm] + Sodium [extracellular] + L-Proline [extracellular] + 0.286707 prot_A0A1D5RMA4 [cytoplasm] => L-Methionine [extracellular] + Sodium [cytoplasm] + L-Proline [cytoplasm]
   Genes: Slc7a6

1098. Amino Acid-Polyamine-Organocation (APC) TCDB:2.A.3.8.1
   L-Methionine [extracellular] + 9.14773 prot_Q3UG45 [cytoplasm] + L-Valine [cytoplasm] => L-Methionine [cytoplasm] + L-Valine [extracellular]
   Genes: Slc7a5

1099. Y+LAT2 Utilized transport
   L-Methionine [cytoplasm] + Sodium [extracellular] + 0.390777 prot_A0A1D5RMA4 [cytoplasm] + L-Valine [extracellular] => L-Methionine [extracellular] + Sodium [cytoplasm] + L-Valine [cytoplasm]
   Genes: Slc7a6

1100. Amino Acid-Polyamine-Organocation (APC) TCDB:2.A.3.8.1
   L-Methionine [extracellular] + 9.14773 prot_Q3UG45 [cytoplasm] + L-Threonine [cytoplasm] => L-Methionine [cytoplasm] + L-Threonine [extracellular]
   Genes: Slc7a5

1101. Y+LAT2 Utilized transport
   L-Methionine [cytoplasm] + Sodium [extracellular] + 0.390777 prot_A0A1D5RMA4 [cytoplasm] + L-Threonine [extracellular] => L-Methionine [extracellular] + Sodium [cytoplasm] + L-Threonine [cytoplasm]
   Genes: Slc7a6

1102. Y+LAT2 Utilized transport
   L-Methionine [extracellular] + Sodium [extracellular] + 0.390777 prot_A0A1D5RMA4 [cytoplasm] + L-Serine [cytoplasm] => L-Methionine [cytoplasm] + Sodium [cytoplasm] + L-Serine [extracellular]
   Genes: Slc7a6

1103. Amino Acid-Polyamine-Organocation (APC) TCDB:2.A.3.8.15
   L-Methionine [cytoplasm] + Ornithine [extracellular] + 0.561071 prot_F7AUJ6 [cytoplasm] => L-Methionine [extracellular] + Ornithine [cytoplasm]
   Genes: Slc7a9

1104. Y+LAT2 Utilized transport
   L-Methionine [extracellular] + Sodium [extracellular] + 0.390777 prot_A0A1D5RMA4 [cytoplasm] + L-Tryptophan [cytoplasm] => L-Methionine [cytoplasm] + Sodium [cytoplasm] + L-Tryptophan [extracellular]
   Genes: Slc7a6

1105. L-tryptophan transport in via sodium symport
   Sodium [extracellular] + 1.25258 prot_Q3TRY2 [cytoplasm] + 0.5176 prot_Q9ESG4 [cytoplasm] + L-Tryptophan [extracellular] => Sodium [cytoplasm] + L-Tryptophan [cytoplasm]
   Genes: Slc6a19 and Cltrn

1106. Amino Acid-Polyamine-Organocation (APC) TCDB:2.A.3.8.1 (reversible)
   L-Phenylalanine [extracellular] + 3.7228 prot_Q3UG45 [cytoplasm] + L-Tryptophan [cytoplasm] => L-Phenylalanine [cytoplasm] + L-Tryptophan [extracellular]
   Genes: Slc7a5

1107. L-phenylalanine transport via diffusion (extracellular to cytosol) (reversible)
   L-Phenylalanine [cytoplasm] + 1.75439 prot_Q3U9N9 [cytoplasm] => L-Phenylalanine [extracellular]
   Genes: Slc16a10

1108. Transport of L-Phenylalanine into the intestinal cells by ATB0 transporter
   Chloride [extracellular] + 2 Sodium [extracellular] + L-Phenylalanine [extracellular] + 2.24251 prot_Q9JMA9 [cytoplasm] => Chloride [cytoplasm] + 2 Sodium [cytoplasm] + L-Phenylalanine [cytoplasm]
   Genes: Slc6a14

1109. L-phenylalanine transport via diffusion (extracellular to cytosol) (reversible)
   L-Phenylalanine [cytoplasm] + 891.071 prot_Q5ND23 [cytoplasm] => L-Phenylalanine [extracellular]
   Genes: Slc43a2

1110. Phenylalanine Transport by B0At3
   Chloride [extracellular] + Sodium [extracellular] + L-Phenylalanine [extracellular] + 0.462474 prot_O88576 [cytoplasm] + 0.167476 prot_Q9ESG4 [cytoplasm] => Chloride [cytoplasm] + Sodium [cytoplasm] + L-Phenylalanine [cytoplasm]
   Genes: Slc6a18 and Cltrn

1111. L-phenylalanine transport via diffusion (extracellular to cytosol) (reversible)
   L-Phenylalanine [cytoplasm] + 3.22135 prot_Q8BSM7 [cytoplasm] => L-Phenylalanine [extracellular]
   Genes: Slc43a1

1112. L-phenylalanine transport in via sodium symport
   Sodium [extracellular] + L-Phenylalanine [extracellular] + 2.35561 prot_Q8CFE6 [cytoplasm] => Sodium [cytoplasm] + L-Phenylalanine [cytoplasm]
   Genes: Slc38a2

1113. Transport of L-Threonine into the cell and efflux of L-Phenylalanine out of the cell by LAT2 on the basolateral surfaces of kidney and intestine and Amino Acid-Polyamine-Organocation (APC) TCDB:2.A.3.8.1
   L-Phenylalanine [cytoplasm] + 8.96439 prot_Q9QXW9 [cytoplasm] + L-Threonine [extracellular] => L-Phenylalanine [extracellular] + L-Threonine [cytoplasm]
   Genes: Slc7a8

1114. L-phenylalanine transport in via sodium symport
   Sodium [extracellular] + L-Phenylalanine [extracellular] + 4.96053 prot_P70423 [cytoplasm] => Sodium [cytoplasm] + L-Phenylalanine [cytoplasm]
   Genes: Slc7a3

1115. Transport of L-Tyrosine into the cell and efflux of L-Phenylalanine out of the cell by LAT2 on the basolateral surfaces of kidney and intestine and Amino Acid-Polyamine-Organocation (APC) TCDB:2.A.3.8.1
   L-Phenylalanine [cytoplasm] + 8.96439 prot_Q9QXW9 [cytoplasm] + L-Tyrosine [extracellular] => L-Phenylalanine [extracellular] + L-Tyrosine [cytoplasm]
   Genes: Slc7a8

1116. L-phenylalanine transport in via sodium symport
   Sodium [extracellular] + L-Phenylalanine [extracellular] + 2.24251 prot_Q9JMA9 [cytoplasm] => Sodium [cytoplasm] + L-Phenylalanine [cytoplasm]
   Genes: Slc6a14

1117. Transport of L-Valine into the cell and efflux of L-Phenylalanine out of the cell by LAT2 on the basolateral surfaces of kidney and intestine and Amino Acid-Polyamine-Organocation (APC) TCDB:2.A.3.8.1
   L-Phenylalanine [cytoplasm] + 8.96439 prot_Q9QXW9 [cytoplasm] + L-Valine [extracellular] => L-Phenylalanine [extracellular] + L-Valine [cytoplasm]
   Genes: Slc7a8

1118. L-phenylalanine transport in via sodium symport
   Sodium [extracellular] + L-Phenylalanine [extracellular] + 2.68208 prot_E9QJY0 [cytoplasm] => Sodium [cytoplasm] + L-Phenylalanine [cytoplasm]
   Genes: Slc7a2

1119. Amino Acid-Polyamine-Organocation (APC) TCDB:2.A.3.8.1
   L-Phenylalanine [cytoplasm] + 3.7228 prot_Q3UG45 [cytoplasm] + L-Serine [extracellular] => L-Phenylalanine [extracellular] + L-Serine [cytoplasm]
   Genes: Slc7a5

1120. L-phenylalanine transport in via sodium symport
   Sodium [extracellular] + L-Phenylalanine [extracellular] + 7.26202 prot_Q8K2P7 [cytoplasm] => Sodium [cytoplasm] + L-Phenylalanine [cytoplasm]
   Genes: Slc38a1

1121. Amino Acid-Polyamine-Organocation (APC) TCDB:2.A.3.8.1
   L-Phenylalanine [cytoplasm] + 3.7228 prot_Q3UG45 [cytoplasm] + L-Tryptophan [extracellular] => L-Phenylalanine [extracellular] + L-Tryptophan [cytoplasm]
   Genes: Slc7a5

1122. L-phenylalanine transport in via sodium symport
   Sodium [extracellular] + L-Phenylalanine [extracellular] + 2.65759 prot_Q3UTL4 [cytoplasm] => Sodium [cytoplasm] + L-Phenylalanine [cytoplasm]
   Genes: Slc7a1

1123. Amino Acid-Polyamine-Organocation (APC) TCDB:2.A.3.8.1 (reversible)
   L-Phenylalanine [cytoplasm] + L-Proline [extracellular] + 1.22443 prot_Q3UG45 [cytoplasm] => L-Phenylalanine [extracellular] + L-Proline [cytoplasm]
   Genes: Slc7a5

1124. L-phenylalanine transport in via sodium symport
   Sodium [extracellular] + L-Phenylalanine [extracellular] + 0.00307685 prot_Q9CVZ0 [cytoplasm] => Sodium [cytoplasm] + L-Phenylalanine [cytoplasm]
   Genes: Slc38a4

1125. Y+LAT2 Utilized transport
   L-Alanine [extracellular] + Sodium [extracellular] + L-Phenylalanine [cytoplasm] + 0.205266 prot_A0A1D5RMA4 [cytoplasm] => L-Alanine [cytoplasm] + Sodium [cytoplasm] + L-Phenylalanine [extracellular]
   Genes: Slc7a6

1126. L-phenylalanine transport in via sodium symport
   Sodium [extracellular] + L-Phenylalanine [extracellular] + 0.90759 prot_Q3TRY2 [cytoplasm] + 0.37504 prot_Q9ESG4 [cytoplasm] => Sodium [cytoplasm] + L-Phenylalanine [cytoplasm]
   Genes: Slc6a19 and Cltrn

1127. Y+LAT2 Utilized transport
   Sodium [extracellular] + L-Phenylalanine [cytoplasm] + 0.205266 prot_A0A1D5RMA4 [cytoplasm] + L-Serine [extracellular] => Sodium [cytoplasm] + L-Phenylalanine [extracellular] + L-Serine [cytoplasm]
   Genes: Slc7a6

1128. L-phenylalanine transport in via sodium symport
   Sodium [extracellular] + L-Phenylalanine [extracellular] + 1.44626 prot_C7ECU2 [cytoplasm] => Sodium [cytoplasm] + L-Phenylalanine [cytoplasm]
   Genes: Ace2

1129. Y+LAT2 Utilized transport
   L-Methionine [extracellular] + Sodium [extracellular] + L-Phenylalanine [cytoplasm] + 0.205266 prot_A0A1D5RMA4 [cytoplasm] => L-Methionine [cytoplasm] + Sodium [cytoplasm] + L-Phenylalanine [extracellular]
   Genes: Slc7a6

1130. L-phenylalanine transport via diffusion (extracellular to cytosol)
   L-Phenylalanine [extracellular] + 1.75439 prot_Q3U9N9 [cytoplasm] => L-Phenylalanine [cytoplasm]
   Genes: Slc16a10

1131. Y+LAT2 Utilized transport
   Sodium [extracellular] + L-Phenylalanine [cytoplasm] + 0.205266 prot_A0A1D5RMA4 [cytoplasm] + L-Tryptophan [extracellular] => Sodium [cytoplasm] + L-Phenylalanine [extracellular] + L-Tryptophan [cytoplasm]
   Genes: Slc7a6

1132. L-phenylalanine transport via diffusion (extracellular to cytosol)
   L-Phenylalanine [extracellular] + 891.071 prot_Q5ND23 [cytoplasm] => L-Phenylalanine [cytoplasm]
   Genes: Slc43a2

1133. Y+LAT2 Utilized transport
   Sodium [extracellular] + L-Phenylalanine [cytoplasm] + 0.205266 prot_A0A1D5RMA4 [cytoplasm] + L-Tyrosine [extracellular] => Sodium [cytoplasm] + L-Phenylalanine [extracellular] + L-Tyrosine [cytoplasm]
   Genes: Slc7a6

1134. L-phenylalanine transport via diffusion (extracellular to cytosol)
   L-Phenylalanine [extracellular] + 3.22135 prot_Q8BSM7 [cytoplasm] => L-Phenylalanine [cytoplasm]
   Genes: Slc43a1

1135. Y+LAT2 Utilized transport
   L-Leucine [extracellular] + Sodium [extracellular] + L-Phenylalanine [cytoplasm] + 0.205266 prot_A0A1D5RMA4 [cytoplasm] => L-Leucine [cytoplasm] + Sodium [cytoplasm] + L-Phenylalanine [extracellular]
   Genes: Slc7a6

1136. Transport of L-Threonine into the cell and efflux of L-Phenylalanine out of the cell by LAT2 on the basolateral surfaces of kidney and intestine and Amino Acid-Polyamine-Organocation (APC) TCDB:2.A.3.8.1 (reversible)
   L-Phenylalanine [extracellular] + 8.96439 prot_Q9QXW9 [cytoplasm] + L-Threonine [cytoplasm] => L-Phenylalanine [cytoplasm] + L-Threonine [extracellular]
   Genes: Slc7a8

1137. Y+LAT2 Utilized transport
   Sodium [extracellular] + L-Phenylalanine [cytoplasm] + L-Proline [extracellular] + 0.205266 prot_A0A1D5RMA4 [cytoplasm] => Sodium [cytoplasm] + L-Phenylalanine [extracellular] + L-Proline [cytoplasm]
   Genes: Slc7a6

1138. Transport of L-Tyrosine into the cell and efflux of L-Phenylalanine out of the cell by LAT2 on the basolateral surfaces of kidney and intestine and Amino Acid-Polyamine-Organocation (APC) TCDB:2.A.3.8.1 (reversible)
   L-Phenylalanine [extracellular] + 8.96439 prot_Q9QXW9 [cytoplasm] + L-Tyrosine [cytoplasm] => L-Phenylalanine [cytoplasm] + L-Tyrosine [extracellular]
   Genes: Slc7a8

1139. Y+LAT2 Utilized transport
   Sodium [extracellular] + L-Phenylalanine [cytoplasm] + 0.205266 prot_A0A1D5RMA4 [cytoplasm] + L-Valine [extracellular] => Sodium [cytoplasm] + L-Phenylalanine [extracellular] + L-Valine [cytoplasm]
   Genes: Slc7a6

1140. Transport of L-Valine into the cell and efflux of L-Phenylalanine out of the cell by LAT2 on the basolateral surfaces of kidney and intestine and Amino Acid-Polyamine-Organocation (APC) TCDB:2.A.3.8.1 (reversible)
   L-Phenylalanine [extracellular] + 8.96439 prot_Q9QXW9 [cytoplasm] + L-Valine [cytoplasm] => L-Phenylalanine [cytoplasm] + L-Valine [extracellular]
   Genes: Slc7a8

1141. Y+LAT2 Utilized transport
   Sodium [extracellular] + L-Phenylalanine [cytoplasm] + 0.205266 prot_A0A1D5RMA4 [cytoplasm] + L-Threonine [extracellular] => Sodium [cytoplasm] + L-Phenylalanine [extracellular] + L-Threonine [cytoplasm]
   Genes: Slc7a6

1142. Amino Acid-Polyamine-Organocation (APC) TCDB:2.A.3.8.1 (reversible)
   L-Phenylalanine [extracellular] + 3.7228 prot_Q3UG45 [cytoplasm] + L-Serine [cytoplasm] => L-Phenylalanine [cytoplasm] + L-Serine [extracellular]
   Genes: Slc7a5

1143. Amino Acid-Polyamine-Organocation (APC) TCDB:2.A.3.8.15
   L-Lysine [extracellular] + L-Phenylalanine [cytoplasm] + 0.142818 prot_F7AUJ6 [cytoplasm] => L-Lysine [cytoplasm] + L-Phenylalanine [extracellular]
   Genes: Slc7a9

1144. Y+LAT2 Utilized transport
   L-Lysine [cytoplasm] + Sodium [extracellular] + L-Proline [extracellular] + 0.286707 prot_A0A1D5RMA4 [cytoplasm] => L-Lysine [extracellular] + Sodium [cytoplasm] + L-Proline [cytoplasm]
   Genes: Slc7a6

1145. Amino Acid-Polyamine-Organocation (APC) TCDB:2.A.3.8.15
   L-Lysine [extracellular] + 0.808312 prot_F7AUJ6 [cytoplasm] + L-Tyrosine [cytoplasm] => L-Lysine [cytoplasm] + L-Tyrosine [extracellular]
   Genes: Slc7a9

1146. Y+LAT2 Utilized transport
   L-Asparagine [extracellular] + L-Lysine [cytoplasm] + Sodium [extracellular] + 0.533284 prot_A0A1D5RMA4 [cytoplasm] => L-Asparagine [cytoplasm] + L-Lysine [extracellular] + Sodium [cytoplasm]
   Genes: Slc7a6

1147. Amino Acid-Polyamine-Organocation (APC) TCDB:2.A.3.8.15
   L-Lysine [extracellular] + L-Proline [cytoplasm] + 0.0457531 prot_F7AUJ6 [cytoplasm] => L-Lysine [cytoplasm] + L-Proline [extracellular]
   Genes: Slc7a9

1148. Y+LAT2 Utilized transport
   L-Lysine [cytoplasm] + Sodium [extracellular] + 0.533284 prot_A0A1D5RMA4 [cytoplasm] + L-Valine [extracellular] => L-Lysine [extracellular] + Sodium [cytoplasm] + L-Valine [cytoplasm]
   Genes: Slc7a6

1149. Amino Acid-Polyamine-Organocation (APC) TCDB:2.A.3.8.15
   L-Lysine [extracellular] + 1.05769 prot_F7AUJ6 [cytoplasm] + L-Valine [cytoplasm] => L-Lysine [cytoplasm] + L-Valine [extracellular]
   Genes: Slc7a9

1150. Y+LAT2 Utilized transport
   L-Lysine [cytoplasm] + Sodium [extracellular] + 0.533284 prot_A0A1D5RMA4 [cytoplasm] + L-Threonine [extracellular] => L-Lysine [extracellular] + Sodium [cytoplasm] + L-Threonine [cytoplasm]
   Genes: Slc7a6

1151. Amino Acid-Polyamine-Organocation (APC) TCDB:2.A.3.8.15
   L-Lysine [extracellular] + 1.05769 prot_F7AUJ6 [cytoplasm] + L-Threonine [cytoplasm] => L-Lysine [cytoplasm] + L-Threonine [extracellular]
   Genes: Slc7a9

1152. Transport of L-Threonine into the intestinal cells by ATB0 transporter
   Chloride [extracellular] + 2 Sodium [extracellular] + 7.77169 prot_Q9JMA9 [cytoplasm] + L-Threonine [extracellular] => Chloride [cytoplasm] + 2 Sodium [cytoplasm] + L-Threonine [cytoplasm]
   Genes: Slc6a14

1153. Amino Acid-Polyamine-Organocation (APC) TCDB:2.A.3.8.1
   21.7498 prot_Q3UG45 [cytoplasm] + L-Serine [extracellular] + L-Threonine [cytoplasm] => L-Serine [cytoplasm] + L-Threonine [extracellular]
   Genes: Slc7a5

1154. Amino Acid-Polyamine-Organocation (APC) TCDB:2.A.3.8.1 (reversible)
   21.7498 prot_Q3UG45 [cytoplasm] + L-Serine [cytoplasm] + L-Tryptophan [extracellular] => L-Serine [extracellular] + L-Tryptophan [cytoplasm]
   Genes: Slc7a5

1155. L serine reversible transport via proton symport
   H+ [extracellular] + 5.96704 prot_Q8K4D3 [cytoplasm] + L-Serine [extracellular] => H+ [cytoplasm] + L-Serine [cytoplasm]
   Genes: Slc36a1

1156. Amino Acid-Polyamine-Organocation (APC) TCDB:2.A.3.8.1 (reversible)
   13.2496 prot_Q3UG45 [cytoplasm] + L-Serine [cytoplasm] + L-Tyrosine [extracellular] => L-Serine [extracellular] + L-Tyrosine [cytoplasm]
   Genes: Slc7a5

1157. L-serine via sodium symport
   Sodium [extracellular] + 8.42432 prot_Q8K2P7 [cytoplasm] + L-Serine [extracellular] => Sodium [cytoplasm] + L-Serine [cytoplasm]
   Genes: Slc38a1

1158. Amino Acid-Polyamine-Organocation (APC) TCDB:2.A.3.8.1 (reversible)
   L-Proline [extracellular] + 1.22443 prot_Q3UG45 [cytoplasm] + L-Serine [cytoplasm] => L-Proline [cytoplasm] + L-Serine [extracellular]
   Genes: Slc7a5

1159. Aspartate intake by system ASCT-1 transporter
   L-Aspartate [extracellular] + Sodium [extracellular] + L-Proline [cytoplasm] + 4.7077 prot_Q3US35 [cytoplasm] => L-Aspartate [cytoplasm] + Sodium [cytoplasm] + L-Proline [extracellular]
   Genes: Slc1a4

1160. Diffusion of aspartate into blood
   L-Aspartate [cytoplasm] => L-Aspartate [extracellular]

1161. L-aspartate transport via Na, H symport and K antiport
   L-Aspartate [extracellular] + H+ [extracellular] + Potassium [cytoplasm] + 3 Sodium [extracellular] + 2.59567 prot_A0A1W2P762 [cytoplasm] => L-Aspartate [cytoplasm] + H+ [cytoplasm] + Potassium [extracellular] + 3 Sodium [cytoplasm]
   Genes: Slc1a6

1162. H+/K+ gastric/non-gastric P-ATPase and ABC ATPase, EC 3.6.3.10, 3.6.3.12
   ATP [cytoplasm] + H2O [cytoplasm] + Potassium [extracellular] + 0.00153634 prot_F6S7B0 [cytoplasm] + 0.0149085 prot_P50992 [cytoplasm] => ADP [cytoplasm] + H+ [extracellular] + Potassium [cytoplasm] + Orthophosphate [cytoplasm]
   Genes: Atp4a and Atp4b

1163. D-aspartate transport via Na, H symport and K antiport
   D-Aspartate [extracellular] + H+ [extracellular] + Potassium [cytoplasm] + 3 Sodium [extracellular] + 2.59567 prot_A0A1W2P762 [cytoplasm] => D-Aspartate [cytoplasm] + H+ [cytoplasm] + Potassium [extracellular] + 3 Sodium [cytoplasm]
   Genes: Slc1a6

1164. D-aspartate transport, extracellular
   D-Aspartate [cytoplasm] => D-Aspartate [extracellular]

1165. D-aspartate transport, extracellular (reversible)
   D-Aspartate [extracellular] => D-Aspartate [cytoplasm]

1166. D-aspartate transport via Na, H symport and K antiport
   D-Aspartate [extracellular] + H+ [extracellular] + Potassium [cytoplasm] + 3 Sodium [extracellular] + 1.37443 prot_Q6P1Z8 [cytoplasm] => D-Aspartate [cytoplasm] + H+ [cytoplasm] + Potassium [extracellular] + 3 Sodium [cytoplasm]
   Genes: Slc1a1

1167. K+-Cl- cotransport
   Chloride [extracellular] + Potassium [extracellular] + 3.58914 prot_Q9WVL3 [cytoplasm] => Chloride [cytoplasm] + Potassium [cytoplasm]
   Genes: Slc12a7

1168. D-aspartate transport via Na, H symport and K antiport
   D-Aspartate [extracellular] + H+ [extracellular] + Potassium [cytoplasm] + 3 Sodium [extracellular] + 1.20774 prot_D3YY51 [cytoplasm] => D-Aspartate [cytoplasm] + H+ [cytoplasm] + Potassium [extracellular] + 3 Sodium [cytoplasm]
   Genes: Slc1a3

1169. K+-Cl- cotransport
   Chloride [extracellular] + Potassium [extracellular] + 0.99031 prot_Q3TMR9 [cytoplasm] => Chloride [cytoplasm] + Potassium [cytoplasm]
   Genes: Slc12a5

1170. D-aspartate transport via Na, H symport and K antiport
   D-Aspartate [extracellular] + H+ [extracellular] + Potassium [cytoplasm] + 3 Sodium [extracellular] + 8.41042 prot_A2APL5 [cytoplasm] => D-Aspartate [cytoplasm] + H+ [cytoplasm] + Potassium [extracellular] + 3 Sodium [cytoplasm]
   Genes: Slc1a2

1171. K+-Cl- cotransport
   Chloride [extracellular] + Potassium [extracellular] + 3.68482 prot_Q6P6P5 [cytoplasm] => Chloride [cytoplasm] + Potassium [cytoplasm]
   Genes: Slc12a6

1172. D-aspartate transport via Na, H symport and K antiport
   D-Aspartate [extracellular] + H+ [extracellular] + Potassium [cytoplasm] + 3 Sodium [extracellular] + 1.83636 prot_Q7TQH6 [cytoplasm] => D-Aspartate [cytoplasm] + H+ [cytoplasm] + Potassium [extracellular] + 3 Sodium [cytoplasm]
   Genes: Slc1a7

1173. K+-Cl- cotransport
   Chloride [extracellular] + Potassium [extracellular] + 0.0985294 prot_Q9QY65 [cytoplasm] => Chloride [cytoplasm] + Potassium [cytoplasm]
   Genes: Slc12a4

1174. L-aspartate transport via Na, H symport and K antiport
   L-Aspartate [extracellular] + H+ [extracellular] + Potassium [cytoplasm] + 3 Sodium [extracellular] + 1.37443 prot_Q6P1Z8 [cytoplasm] => L-Aspartate [cytoplasm] + H+ [cytoplasm] + Potassium [extracellular] + 3 Sodium [cytoplasm]
   Genes: Slc1a1

1175. Potassium transport out via proton antiport (reversible)
   H+ [cytoplasm] + Potassium [extracellular] => H+ [extracellular] + Potassium [cytoplasm]

1176. L-aspartate transport via Na, H symport and K antiport
   L-Aspartate [extracellular] + H+ [extracellular] + Potassium [cytoplasm] + 3 Sodium [extracellular] + 1.20774 prot_D3YY51 [cytoplasm] => L-Aspartate [cytoplasm] + H+ [cytoplasm] + Potassium [extracellular] + 3 Sodium [cytoplasm]
   Genes: Slc1a3

1177. Na+/Ca2+-K+ exchange
   Calcium [extracellular] + Potassium [extracellular] + 4 Sodium [cytoplasm] + 15.8529 prot_B2RQI4 [cytoplasm] => Calcium [cytoplasm] + Potassium [cytoplasm] + 4 Sodium [extracellular]
   Genes: Slc24a4

1178. Calcium (Ca+2) transport via diffusion (extracellular to periplasm) (reversible), EC 3.6.3.8
   Calcium [cytoplasm] => Calcium [extracellular]

1179. Calcium (Ca+2) transport via diffusion (extracellular to periplasm), EC 3.6.3.8
   Calcium [extracellular] => Calcium [cytoplasm]

1180. Ca ATPase
   ATP [cytoplasm] + Calcium [cytoplasm] + H2O [cytoplasm] + 17.8652 prot_A2ALL9 [cytoplasm] => ADP [cytoplasm] + Calcium [extracellular] + H+ [extracellular] + Orthophosphate [cytoplasm]
   Genes: Atp2b3

1181. Calcium / sodium antiporter (1:3), reversible (reversible)
   Calcium [extracellular] + 3 Sodium [cytoplasm] + 8.54555 prot_Q3UTP5 [cytoplasm] => Calcium [cytoplasm] + 3 Sodium [extracellular]
   Genes: Slc8a3

1182. Ca ATPase
   ATP [cytoplasm] + Calcium [cytoplasm] + H2O [cytoplasm] + 1.81031 prot_A0A8I4SZH4 [cytoplasm] => ADP [cytoplasm] + Calcium [extracellular] + H+ [extracellular] + Orthophosphate [cytoplasm]
   Genes: Atp2b2

1183. Calcium / sodium antiporter (1:3), reversible (reversible)
   Calcium [extracellular] + 3 Sodium [cytoplasm] + 1.78483 prot_Q8BXB3 [cytoplasm] => Calcium [cytoplasm] + 3 Sodium [extracellular]
   Genes: Slc8a1

1184. Ca ATPase
   ATP [cytoplasm] + Calcium [cytoplasm] + H2O [cytoplasm] + 0.792822 prot_A0A1W2P6X7 [cytoplasm] => ADP [cytoplasm] + Calcium [extracellular] + H+ [extracellular] + Orthophosphate [cytoplasm]
   Genes: Atp2b1

1185. Calcium / sodium antiporter (1:3), reversible (reversible)
   Calcium [extracellular] + 3 Sodium [cytoplasm] + 7.92523 prot_Q8K596 [cytoplasm] => Calcium [cytoplasm] + 3 Sodium [extracellular]
   Genes: Slc8a2

1186. Ca ATPase
   ATP [cytoplasm] + Calcium [cytoplasm] + H2O [cytoplasm] + 1826.11 prot_F6V4K0 [cytoplasm] => ADP [cytoplasm] + Calcium [extracellular] + H+ [extracellular] + Orthophosphate [cytoplasm]
   Genes: Atp2b4

1187. Transport of Homocarnosine (reversible)
   Calcium [extracellular] + H+ [cytoplasm] + Homocarnosine [extracellular] => Calcium [cytoplasm] + H+ [extracellular] + Homocarnosine [cytoplasm]

1188. Calcium / sodium antiporter (1:3), reversible
   Calcium [cytoplasm] + 3 Sodium [extracellular] + 8.54555 prot_Q3UTP5 [cytoplasm] => Calcium [extracellular] + 3 Sodium [cytoplasm]
   Genes: Slc8a3

1189. Na+/Ca2+-K+ exchange
   Calcium [extracellular] + Potassium [extracellular] + 4 Sodium [cytoplasm] + 29.5795 prot_Q99PD7 [cytoplasm] => Calcium [cytoplasm] + Potassium [cytoplasm] + 4 Sodium [extracellular]
   Genes: Slc24a3

1190. Calcium / sodium antiporter (1:3), reversible
   Calcium [cytoplasm] + 3 Sodium [extracellular] + 1.78483 prot_Q8BXB3 [cytoplasm] => Calcium [extracellular] + 3 Sodium [cytoplasm]
   Genes: Slc8a1

1191. Na+/Ca2+-K+ exchange
   Calcium [extracellular] + Potassium [extracellular] + 4 Sodium [cytoplasm] + 29.3696 prot_Q91WD8 [cytoplasm] => Calcium [cytoplasm] + Potassium [cytoplasm] + 4 Sodium [extracellular]
   Genes: Slc24a1

1192. Calcium / sodium antiporter (1:3), reversible
   Calcium [cytoplasm] + 3 Sodium [extracellular] + 7.92523 prot_Q8K596 [cytoplasm] => Calcium [extracellular] + 3 Sodium [cytoplasm]
   Genes: Slc8a2

1193. Na+/Ca2+-K+ exchange
   Calcium [extracellular] + Potassium [extracellular] + 4 Sodium [cytoplasm] + 4.70746 prot_Q3UWW4 [cytoplasm] => Calcium [cytoplasm] + Potassium [cytoplasm] + 4 Sodium [extracellular]
   Genes: Slc24a2

1194. Transport of Homocarnosine
   Calcium [cytoplasm] + H+ [extracellular] + Homocarnosine [cytoplasm] => Calcium [extracellular] + H+ [cytoplasm] + Homocarnosine [extracellular]

1195. Na+/Ca2+-NH4+ exchange
   Calcium [extracellular] + 4 Sodium [cytoplasm] + Ammonium [extracellular] + 29.3696 prot_Q91WD8 [cytoplasm] => Calcium [cytoplasm] + 4 Sodium [extracellular] + Ammonium [cytoplasm]
   Genes: Slc24a1

1196. Na+/Ca2+-K+ exchange (reversible)
   Calcium [cytoplasm] + Potassium [cytoplasm] + 4 Sodium [extracellular] + 15.8529 prot_B2RQI4 [cytoplasm] => Calcium [extracellular] + Potassium [extracellular] + 4 Sodium [cytoplasm]
   Genes: Slc24a4

1197. Na+/Ca2+-NH4+ exchange
   Calcium [extracellular] + 4 Sodium [cytoplasm] + Ammonium [extracellular] + 4.70746 prot_Q3UWW4 [cytoplasm] => Calcium [cytoplasm] + 4 Sodium [extracellular] + Ammonium [cytoplasm]
   Genes: Slc24a2

1198. Na+/Ca2+-K+ exchange (reversible)
   Calcium [cytoplasm] + Potassium [cytoplasm] + 4 Sodium [extracellular] + 29.5795 prot_Q99PD7 [cytoplasm] => Calcium [extracellular] + Potassium [extracellular] + 4 Sodium [cytoplasm]
   Genes: Slc24a3

1199. Na+-K+-Cl- cotransport
   2 Chloride [extracellular] + Potassium [extracellular] + Sodium [extracellular] + 3.6154 prot_P55014 [cytoplasm] => 2 Chloride [cytoplasm] + Potassium [cytoplasm] + Sodium [cytoplasm]
   Genes: Slc12a1

1200. L-aspartate transport via Na, H symport and K antiport
   L-Aspartate [extracellular] + H+ [extracellular] + Potassium [cytoplasm] + 3 Sodium [extracellular] + 8.41042 prot_A2APL5 [cytoplasm] => L-Aspartate [cytoplasm] + H+ [cytoplasm] + Potassium [extracellular] + 3 Sodium [cytoplasm]
   Genes: Slc1a2

1201. Na+-K+-Cl- cotransport
   2 Chloride [extracellular] + Potassium [extracellular] + Sodium [extracellular] + 0.627224 prot_Q3TP36 [cytoplasm] => 2 Chloride [cytoplasm] + Potassium [cytoplasm] + Sodium [cytoplasm]
   Genes: Slc12a2

1202. L-aspartate transport via Na, H symport and K antiport
   L-Aspartate [extracellular] + H+ [extracellular] + Potassium [cytoplasm] + 3 Sodium [extracellular] + 1.83636 prot_Q7TQH6 [cytoplasm] => L-Aspartate [cytoplasm] + H+ [cytoplasm] + Potassium [extracellular] + 3 Sodium [cytoplasm]
   Genes: Slc1a7

1203. Na+/K+ Exchanging ATPase, EC 3.6.3.9
   ATP [cytoplasm] + H2O [cytoplasm] + Potassium [extracellular] + Sodium [cytoplasm] + 0.0705714 prot_B0LAB6 [cytoplasm] + 0.651782 prot_Q8CGD9 [cytoplasm] => ADP [cytoplasm] + H+ [cytoplasm] + Potassium [cytoplasm] + Sodium [extracellular] + Orthophosphate [cytoplasm]
   Genes: Atp1b1 and Atp1a3

1204. Glutamate transport via Na, H symport and K antiport
   L-Glutamate [extracellular] + H+ [extracellular] + Potassium [cytoplasm] + 3 Sodium [extracellular] + 6.72599 prot_A0A1W2P762 [cytoplasm] => L-Glutamate [cytoplasm] + H+ [cytoplasm] + Potassium [extracellular] + 3 Sodium [cytoplasm]
   Genes: Slc1a6

1205. L-cystine/L-glutamate exchanger
   L-Cystine [extracellular] + L-Glutamate [cytoplasm] + 0.447689 prot_P10852 [cytoplasm] + 0.220518 prot_Q8BYV9 [cytoplasm] => L-Cystine [cytoplasm] + L-Glutamate [extracellular]
   Genes: Slc7a11 and Slc3a2

1206. Glutamate intake by system ASCT-1 transporter
   L-Glutamate [extracellular] + Sodium [extracellular] + L-Proline [cytoplasm] + 4.7077 prot_Q3US35 [cytoplasm] => L-Glutamate [cytoplasm] + Sodium [cytoplasm] + L-Proline [extracellular]
   Genes: Slc1a4

1207. L-glutamate secretion via secretory vesicle (ATP driven), EC 3.6.3.21
   ATP [cytoplasm] + L-Glutamate [cytoplasm] + H2O [cytoplasm] + 9.42273 prot_A0A0R4J0A6 [cytoplasm] => ADP [cytoplasm] + L-Glutamate [extracellular] + H+ [cytoplasm] + Orthophosphate [cytoplasm]
   Genes: Slc17a6